Pathway: RNA degradation - Arthrobacter sp. PAMC 25486
KEGG pathway arm03018
Organism: Arthrobacter sp. PAMC 25486 (Prokaryotes > Bacteria > Actinomycetota > Arthrobacter)
Projected from a reference pathway through KEGG orthologs, so not all of it need apply to this organism.
Class: Genetic Information Processing > Folding, sorting and degradation

[Genes]
ART_1046: hypothetical protein [K08300; EC 3.1.26.12]
ART_3916: Enolase [K01689; EC 4.2.1.11]
ART_4272: polyribonucleotide nucleotidyltransferase [K00962; EC 2.7.7.8]
ART_2191: DNA/RNA helicase [K05592; EC 5.6.2.7]
ART_3280: ATP-dependent DNA helicase RecQ [K03654; EC 5.6.2.4]
ART_1460: transcription termination factor Rho [K03628]
ART_3137: Zn-dependent hydrolase [K12574; EC 3.1.-.-]
ART_4287: Zn-dependent hydrolase [K12574; EC 3.1.-.-]
ART_2988: chaperone protein DnaK [K04043]
ART_3689: molecular chaperone GroEL [K04077; EC 5.6.1.7]
ART_2043: molecular chaperone GroEL [K04077; EC 5.6.1.7]
ART_2164: polyphosphate kinase [K00937; EC 2.7.4.1]
ART_2739: metal dependent phosphohydrolase [K00970; EC 2.7.7.19]
